One subsystem of AGORA2 Campylobacter jejuni subsp jejuni 2008 1025, a genome-scale metabolic model of Campylobacter jejuni subsp jejuni 2008 1025, version 2.01: 120 reactions and 10 genes.

- 10-methyl-trans-undec-2-enoyl-ACP + H+ + NADH => 10-methyl-undecanoyl-ACP + NAD+ in the cytosol. 10-methyl-trans-undec-2-enoyl-ACPNAD+ oxidoreductase (A-specific) (EC 1.3.1.9), encoded by CJE145_RS01415.
- 10-methyl-undecanoyl-ACP + H+ + Malonyl-[acyl-carrier protein] => 12-methyl-3-oxo-tridecanoyl-ACP + acyl carrier protein + CO2 in the cytosol. 10-methyl-undecanoyl-ACPmalonyl-[acyl-carrier-protein] C-acyltransferase (decarboxylating) (EC 2.3.1.41), encoded by (CJE145_RS03625 or CJE145_RS07840) and CJE145_RS08200.
- 12-methyl-3-oxo-tridecanoyl-ACP + H+ + NADPH <=> 12-methyl-3-hydroxy-tridecanoyl-ACP + NADP+ in the cytosol. 12-methyl-3-oxo-tridecanoyl-ACPNADP+ oxidoreductase (EC 1.1.1.100), encoded by CJE145_RS08165 or CJE145_RS00505 or CJE145_RS02345.
- acyl carrier protein + CO2 + H2O + Myristoyl-ACP (n-C14:0ACP) + 2 NADP+ => Dodecanoyl-ACP (n-C12:0ACP) + 3 H+ + Malonyl-[acyl-carrier protein] + 2 NADPH in the cytosol. Fatty-acyl-ACP synthase (n-C14:0ACP), reversed, no gene assigned.
- Dodecanoyl-ACP (n-C12:0ACP) + H+ + Malonyl-[acyl-carrier protein] => 3-Oxotetradecanoyl-[acyl-carrier protein] + acyl carrier protein + CO2 in the cytosol. 3-oxoacyl-[acyl-carrier-protein] synthase (n-C14:0) (EC 2.3.1.41), encoded by CJE145_RS08200 and (CJE145_RS03625 or CJE145_RS07840).
- 3-Oxotetradecanoyl-[acyl-carrier protein] + H+ + NADPH <=> (R)-3-Hydroxytetradecanoyl-[acyl-carrier protein] + NADP+ in the cytosol. 3-oxoacyl-[acyl-carrier-protein] reductase (n-C14:0) (EC 1.1.1.100), encoded by (CJE145_RS02345 or CJE145_RS08165 or CJE145_RS00505) or WP_002858551.1.
- (R)-3-Hydroxytetradecanoyl-[acyl-carrier protein] => H2O + trans-Tetradec-2-enoyl-[acyl-carrier protein] in the cytosol. 3-hydroxyacyl-[acyl-carrier-protein] dehydratase (n-C14:0) (EC 4.2.1.59), no gene assigned.
- H+ + NADH + trans-Tetradec-2-enoyl-[acyl-carrier protein] => Myristoyl-ACP (n-C14:0ACP) + NAD+ in the cytosol. enoyl-[acyl-carrier-protein] reductase (NADH) (n-C14:0) (EC 1.3.1.9), encoded by CJE145_RS01415.
- H+ + Malonyl-[acyl-carrier protein] + Myristoyl-ACP (n-C14:0ACP) => 3-Oxohexadecanoyl-[acyl-carrier protein] + acyl carrier protein + CO2 in the cytosol. 3-oxoacyl-[acyl-carrier-protein] synthase (n-C16:0) (EC 2.3.1.41), encoded by (CJE145_RS07840 or CJE145_RS03625) and CJE145_RS08200.
- 3-Oxohexadecanoyl-[acyl-carrier protein] + H+ + NADPH <=> R-3-hydroxypalmitoyl-[acyl-carrier protein] + NADP+ in the cytosol. 3-oxoacyl-[acyl-carrier-protein] reductase (n-C16:0) (EC 1.1.1.100), encoded by (CJE145_RS00505 or CJE145_RS08165 or CJE145_RS02345) or WP_002858551.1.
- R-3-hydroxypalmitoyl-[acyl-carrier protein] => H2O + trans-Hexadec-2-enoyl-[acyl-carrier protein] in the cytosol. 3-hydroxyacyl-[acyl-carrier-protein] dehydratase (n-C16:0) (EC 4.2.1.59), no gene assigned.
- H+ + NADH + trans-Hexadec-2-enoyl-[acyl-carrier protein] => NAD+ + Palmitoyl-ACP (n-C16:0ACP) in the cytosol. enoyl-[acyl-carrier-protein] reductase (NADH) (n-C16:0) (EC 1.3.1.9), encoded by CJE145_RS01415.
- H+ + Malonyl-[acyl-carrier protein] + Palmitoyl-ACP (n-C16:0ACP) => 3-Oxooctadecanoyl-[acyl-carrier protein] + acyl carrier protein + CO2 in the cytosol. 3-oxoacyl-[acyl-carrier-protein] synthase (n-C18:0) (EC 2.3.1.41), encoded by (CJE145_RS07840 or CJE145_RS03625) and CJE145_RS08200.
- 3-Oxooctadecanoyl-[acyl-carrier protein] + H+ + NADPH <=> (R)-3-Hydroxyoctadecanoyl-[acyl-carrier protein] + NADP+ in the cytosol. 3-oxoacyl-[acyl-carrier-protein] reductase (n-C18:0) (EC 1.1.1.100), encoded by CJE145_RS00505 or CJE145_RS08165 or CJE145_RS02345.
- (R)-3-Hydroxyoctadecanoyl-[acyl-carrier protein] => H2O + trans-octadec-2-enoyl-[acyl-carrier protein] in the cytosol. 3-hydroxyacyl-[acyl-carrier-protein] dehydratase (n-C18:0) (EC 4.2.1.59), no gene assigned.
- H+ + NADH + trans-octadec-2-enoyl-[acyl-carrier protein] => NAD+ + Octadecanoyl-ACP (n-C18:0ACP) in the cytosol. enoyl-[acyl-carrier-protein] reductase (NADH) (n-C18:0) (EC 1.3.1.9), encoded by CJE145_RS01415.
- H+ + Malonyl-[acyl-carrier protein] + Octanoyl-ACP (n-C8:0ACP) => 3-Oxodecanoyl-[acyl-carrier protein] + acyl carrier protein + CO2 in the cytosol. 3-oxoacyl-[acyl-carrier-protein] synthase (n-C10:0) (EC 2.3.1.41), encoded by CJE145_RS08200 and (CJE145_RS03625 or CJE145_RS07840).
- 3-Oxodecanoyl-[acyl-carrier protein] + H+ + NADPH <=> (R)-3-Hydroxydecanoyl-[acyl-carrier protein] + NADP+ in the cytosol. 3-oxoacyl-[acyl-carrier-protein] reductase (n-C10:0) (EC 1.1.1.100), encoded by (CJE145_RS00505 or CJE145_RS08165 or CJE145_RS02345) or WP_002858551.1.
- (R)-3-Hydroxydecanoyl-[acyl-carrier protein] => H2O + trans-Dec-2-enoyl-[acyl-carrier protein] in the cytosol. 3-hydroxyacyl-[acyl-carrier-protein] dehydratase (n-C10:0) (EC 4.2.1.59), no gene assigned.
- H+ + NADH + trans-Dec-2-enoyl-[acyl-carrier protein] => Decanoyl-ACP (n-C10:0ACP) + NAD+ in the cytosol. enoyl-[acyl-carrier-protein] reductase (NADH) (n-C10:0) (EC 1.3.1.9), encoded by CJE145_RS01415.
- Decanoyl-ACP (n-C10:0ACP) + H+ + Malonyl-[acyl-carrier protein] => 3-Oxododecanoyl-[acyl-carrier protein] + acyl carrier protein + CO2 in the cytosol. 3-oxoacyl-[acyl-carrier-protein] synthase (n-C12:0) (EC 2.3.1.41), encoded by CJE145_RS08200 and (CJE145_RS03625 or CJE145_RS07840).
- 3-Oxododecanoyl-[acyl-carrier protein] + H+ + NADPH <=> (R)-3-Hydroxydodecanoyl-[acyl-carrier protein] + NADP+ in the cytosol. 3-oxoacyl-[acyl-carrier-protein] reductase (n-C12:0) (EC 1.1.1.100), encoded by (CJE145_RS02345 or CJE145_RS00505 or CJE145_RS08165) or WP_002858551.1.
- (R)-3-Hydroxydodecanoyl-[acyl-carrier protein] => H2O + trans-Dodec-2-enoyl-[acyl-carrier protein] in the cytosol. 3-hydroxyacyl-[acyl-carrier-protein] dehydratase (n-C12:0) (EC 4.2.1.59), no gene assigned.
- H+ + NADH + trans-Dodec-2-enoyl-[acyl-carrier protein] => Dodecanoyl-ACP (n-C12:0ACP) + NAD+ in the cytosol. enoyl-[acyl-carrier-protein] reductase (NADH) (n-C12:0) (EC 1.3.1.9), encoded by CJE145_RS01415.
- 10-methyl-dodecanoyl-ACP + H+ + Malonyl-[acyl-carrier protein] => 12-methyl-3-oxo-tetra-decanoyl-ACP + acyl carrier protein + CO2 in the cytosol. 10-methyl-dodecanoyl-ACPmalonyl-[acyl-carrier-protein] C-acyltransferase (decarboxylating) (EC 2.3.1.41), encoded by CJE145_RS08200 and (CJE145_RS07840 or CJE145_RS03625).
- 12-methyl-3-oxo-tetra-decanoyl-ACP + H+ + NADPH <=> 12-methyl-3-hydroxy-tetra-decanoyl-ACP + NADP+ in the cytosol. 12-methyl-3-oxo-tetra-decanoyl-ACPNADP+ oxidoreductase (EC 1.1.1.100), encoded by CJE145_RS00505 or CJE145_RS08165 or CJE145_RS02345.
- 12-methyl-3-hydroxy-tetra-decanoyl-ACP => 12-methyl-trans-tetra-dec-2-enoyl-ACP + H2O in the cytosol. 12-methyl-3-hydroxy-tetra-decanoyl-ACP hydro-lyase (EC 4.2.1.59), no gene assigned.
- 12-methyl-trans-tetra-dec-2-enoyl-ACP + H+ + NADH => 12-methyl-tetra-decanoyl-ACP + NAD+ in the cytosol. 12-methyl-trans-tetra-dec-2-enoyl-ACPNAD+ oxidoreductase (A-specific) (EC 1.3.1.9), encoded by CJE145_RS01415.
- 12-methyl-tetra-decanoyl-ACP + H+ + Malonyl-[acyl-carrier protein] => 14-methyl-3-oxo-hexa-decanoyl-ACP + acyl carrier protein + CO2 in the cytosol. 12-methyl-tetra-decanoyl-ACPmalonyl-[acyl-carrier-protein] C-acyltransferase (decarboxylating) (EC 2.3.1.41), encoded by (CJE145_RS03625 or CJE145_RS07840) and CJE145_RS08200.
- 14-methyl-3-oxo-hexa-decanoyl-ACP + H+ + NADPH <=> 14-methyl-3-hydroxy-hexa-decanoyl-ACP + NADP+ in the cytosol. 14-methyl-3-oxo-hexa-decanoyl-ACPNADP+ oxidoreductase (EC 1.1.1.100), encoded by CJE145_RS02345 or CJE145_RS00505 or CJE145_RS08165.
- 14-methyl-3-hydroxy-hexa-decanoyl-ACP => 14-methyl-trans-hexa-dec-2-enoyl-ACP + H2O in the cytosol. 14-methyl-3-hydroxy-hexa-decanoyl-ACP hydro-lyase (EC 4.2.1.59), no gene assigned.
- 14-methyl-trans-hexa-dec-2-enoyl-ACP + H+ + NADH => 14-methyl-hexa-decanoyl-ACP + NAD+ in the cytosol. 14-methyl-trans-hexa-dec-2-enoyl-ACPNAD+ oxidoreductase (A-specific) (EC 1.3.1.9), encoded by CJE145_RS01415.
- 11-methyl-dodecanoyl-ACP + H+ + Malonyl-[acyl-carrier protein] => 13-methyl-3-oxo-tetra-decanoyl-ACP + acyl carrier protein + CO2 in the cytosol. 11-methyl-dodecanoyl-ACPmalonyl-[acyl-carrier-protein] C-acyltransferase (decarboxylating) (EC 2.3.1.41), encoded by CJE145_RS08200 and (CJE145_RS03625 or CJE145_RS07840).
- 13-methyl-3-oxo-tetra-decanoyl-ACP + H+ + NADPH <=> 13-methyl-3-hydroxy-tetra-decanoyl-ACP + NADP+ in the cytosol. 13-methyl-3-oxo-tetra-decanoyl-ACPNADP+ oxidoreductase (EC 1.1.1.100), encoded by CJE145_RS08165 or CJE145_RS00505 or CJE145_RS02345.
- 13-methyl-3-hydroxy-tetra-decanoyl-ACP => 13-methyl-trans-tetra-dec-2-enoyl-ACP + H2O in the cytosol. 13-methyl-3-hydroxy-tetra-decanoyl-ACP hydro-lyase (EC 4.2.1.59), no gene assigned.
- 13-methyl-trans-tetra-dec-2-enoyl-ACP + H+ + NADH => 13-methyl-tetra-decanoyl-ACP + NAD+ in the cytosol. 13-methyl-trans-tetra-dec-2-enoyl-ACPNAD+ oxidoreductase (A-specific) (EC 1.3.1.9), encoded by CJE145_RS01415.
- 13-methyl-tetra-decanoyl-ACP + H+ + Malonyl-[acyl-carrier protein] => 15-methyl-3-oxo-hexa-decanoyl-ACP + acyl carrier protein + CO2 in the cytosol. 13-methyl-tetra-decanoyl-ACPmalonyl-[acyl-carrier-protein] C-acyltransferase (decarboxylating) (EC 2.3.1.41), encoded by (CJE145_RS07840 or CJE145_RS03625) and CJE145_RS08200.
- 15-methyl-3-oxo-hexa-decanoyl-ACP + H+ + NADPH <=> 15-methyl-3-hydroxy-hexa-decanoyl-ACP + NADP+ in the cytosol. 15-methyl-3-oxo-hexa-decanoyl-ACPNADP+ oxidoreductase (EC 1.1.1.100), encoded by CJE145_RS02345 or CJE145_RS08165 or CJE145_RS00505.
- 15-methyl-3-hydroxy-hexa-decanoyl-ACP => 15-methyl-trans-hexa-dec-2-enoyl-ACP + H2O in the cytosol. 15-methyl-3-hydroxy-hexa-decanoyl-ACP hydro-lyase (EC 4.2.1.59), no gene assigned.
- 15-methyl-trans-hexa-dec-2-enoyl-ACP + H+ + NADH => 15-methyl-hexa-decanoyl-ACP + NAD+ in the cytosol. 15-methyl-trans-hexa-dec-2-enoyl-ACPNAD+ oxidoreductase (A-specific) (EC 1.3.1.9), encoded by CJE145_RS01415.
- 12-methyl-tridecanoyl-ACP + H+ + Malonyl-[acyl-carrier protein] => 14-methyl-3-oxo-pentadecanoyl-ACP + acyl carrier protein + CO2 in the cytosol. 12-methyl-tridecanoyl-ACPmalonyl-[acyl-carrier-protein] C-acyltransferase (decarboxylating) (EC 2.3.1.41), encoded by CJE145_RS08200 and (CJE145_RS03625 or CJE145_RS07840).
- 14-methyl-3-oxo-pentadecanoyl-ACP + H+ + NADPH <=> 14-methyl-3-hydroxy-pentadecanoyl-ACP + NADP+ in the cytosol. 14-methyl-3-oxo-pentadecanoyl-ACPNADP+ oxidoreductase (EC 1.1.1.100), encoded by CJE145_RS02345 or CJE145_RS08165 or CJE145_RS00505.
- 2-methylpropionyl-ACP,isobutyryl-ACP + H+ + Malonyl-[acyl-carrier protein] => 4-methyl-3-oxo-pentanoyl-ACP + acyl carrier protein + CO2 in the cytosol. 2-methylpropionyl-ACPmalonyl-[acyl-carrier-protein] C-acyltransferase (decarboxylating) (EC 2.3.1.41), encoded by CJE145_RS08200 and (CJE145_RS07840 or CJE145_RS03625).
- 4-methyl-3-oxo-pentanoyl-ACP + H+ + NADPH <=> 4-methyl-3-hydroxy-pentanoyl-ACP + NADP+ in the cytosol. 4-methyl-3-oxo-pentanoyl-ACPNADP+ oxidoreductase (EC 1.1.1.100), encoded by CJE145_RS08165 or CJE145_RS00505 or CJE145_RS02345.
- 3-methylbutanoyl-ACP,isovaleryl-ACP + H+ + Malonyl-[acyl-carrier protein] => 5-methyl-3-oxo-hexanoyl-ACP + acyl carrier protein + CO2 in the cytosol. 3-methylbutanoyl-ACPmalonyl-[acyl-carrier-protein] C-acyltransferase (decarboxylating) (EC 2.3.1.41), encoded by (CJE145_RS07840 or CJE145_RS03625) and CJE145_RS08200.
- 5-methyl-3-oxo-hexanoyl-ACP + H+ + NADPH <=> 5-methyl-3-hydroxy-hexanoyl-ACP + NADP+ in the cytosol. 5-methyl-3-oxo-hexanoyl-ACPNADP+ oxidoreductase (EC 1.1.1.100), encoded by CJE145_RS02345 or CJE145_RS08165 or CJE145_RS00505.
- 5-methyl-3-hydroxy-hexanoyl-ACP => 5-methyl-trans-hex-2-enoyl-ACP + H2O in the cytosol. 5-methyl-3-hydroxy-hexanoyl-ACP hydro-lyase (EC 4.2.1.59), no gene assigned.
- 5-methyl-trans-hex-2-enoyl-ACP + H+ + NADH => 5-methyl-hexanoyl-ACP + NAD+ in the cytosol. 5-methyl-trans-hex-2-enoyl-ACPNAD+ oxidoreductase (A-specific) (EC 1.3.1.9), encoded by CJE145_RS01415.
- 5-methyl-hexanoyl-ACP + H+ + Malonyl-[acyl-carrier protein] => 7-methyl-3-oxo-octanoyl-ACP + acyl carrier protein + CO2 in the cytosol. 5-methyl-hexanoyl-ACPmalonyl-[acyl-carrier-protein] C-acyltransferase (decarboxylating) (EC 2.3.1.41), encoded by CJE145_RS08200 and (CJE145_RS03625 or CJE145_RS07840).
- 7-methyl-3-oxo-octanoyl-ACP + H+ + NADPH <=> 7-methyl-3-hydroxy-octanoyl-ACP + NADP+ in the cytosol. 7-methyl-3-oxo-octanoyl-ACPNADP+ oxidoreductase (EC 1.1.1.100), encoded by CJE145_RS00505 or CJE145_RS08165 or CJE145_RS02345.
- 7-methyl-3-hydroxy-octanoyl-ACP => 7-methyl-trans-oct-2-enoyl-ACP + H2O in the cytosol. 7-methyl-3-hydroxy-octanoyl-ACP hydro-lyase (EC 4.2.1.59), no gene assigned.
- 7-methyl-trans-oct-2-enoyl-ACP + H+ + NADH => 7-methyl-octanoyl-ACP + NAD+ in the cytosol. 7-methyl-trans-oct-2-enoyl-ACPNAD+ oxidoreductase (A-specific) (EC 1.3.1.9), encoded by CJE145_RS01415.
- 7-methyl-octanoyl-ACP + H+ + Malonyl-[acyl-carrier protein] => 9-methyl-3-oxo-decanoyl-ACP + acyl carrier protein + CO2 in the cytosol. 7-methyl-octanoyl-ACPmalonyl-[acyl-carrier-protein] C-acyltransferase (decarboxylating) (EC 2.3.1.41), encoded by CJE145_RS08200 and (CJE145_RS03625 or CJE145_RS07840).
- 9-methyl-3-oxo-decanoyl-ACP + H+ + NADPH <=> 9-methyl-3-hydroxy-decanoyl-ACP + NADP+ in the cytosol. 9-methyl-3-oxo-decanoyl-ACPNADP+ oxidoreductase (EC 1.1.1.100), encoded by CJE145_RS08165 or CJE145_RS00505 or CJE145_RS02345.
- 9-methyl-3-hydroxy-decanoyl-ACP => 9-methyl-trans-dec-2-enoyl-ACP + H2O in the cytosol. 9-methyl-3-hydroxy-decanoyl-ACP hydro-lyase (EC 4.2.1.59), no gene assigned.
- 9-methyl-trans-dec-2-enoyl-ACP + H+ + NADH => 9-methyl-decanoyl-ACP + NAD+ in the cytosol. 9-methyl-trans-dec-2-enoyl-ACPNAD+ oxidoreductase (A-specific) (EC 1.3.1.9), encoded by CJE145_RS01415.
- 9-methyl-decanoyl-ACP + H+ + Malonyl-[acyl-carrier protein] => 11-methyl-3-oxo-dodecanoyl-ACP + acyl carrier protein + CO2 in the cytosol. 9-methyl-decanoyl-ACPmalonyl-[acyl-carrier-protein] C-acyltransferase (decarboxylating) (EC 2.3.1.41), encoded by CJE145_RS08200 and (CJE145_RS03625 or CJE145_RS07840).
- 11-methyl-3-oxo-dodecanoyl-ACP + H+ + NADPH <=> 11-methyl-3-hydroxy-dodecanoyl-ACP + NADP+ in the cytosol. 11-methyl-3-oxo-dodecanoyl-ACPNADP+ oxidoreductase (EC 1.1.1.100), encoded by CJE145_RS08165 or CJE145_RS00505 or CJE145_RS02345.
- 11-methyl-3-hydroxy-dodecanoyl-ACP => 11-methyl-trans-dodec-2-enoyl-ACP + H2O in the cytosol. 11-methyl-3-hydroxy-dodecanoyl-ACP hydro-lyase (EC 4.2.1.59), no gene assigned.
- 11-methyl-trans-dodec-2-enoyl-ACP + H+ + NADH => 11-methyl-dodecanoyl-ACP + NAD+ in the cytosol. 11-methyl-trans-dodec-2-enoyl-ACPNAD+ oxidoreductase (A-specific) (EC 1.3.1.9), encoded by CJE145_RS01415.
- 2-methylbutanoyl-ACP,2-methylbutyryl-ACP + H+ + Malonyl-[acyl-carrier protein] => 4-methyl-3-oxo-hexanoyl-ACP + acyl carrier protein + CO2 in the cytosol. 4-methyl-3-oxo-hexanoyl-ACPmalonyl-[acyl-carrier-protein] C-acyltransferase (decarboxylating) (EC 2.3.1.41), encoded by (CJE145_RS07840 or CJE145_RS03625) and CJE145_RS08200.
- 4-methyl-3-oxo-hexanoyl-ACP + H+ + NADPH <=> 4-methyl-3-hydroxy-hexanoyl-ACP + NADP+ in the cytosol. 4-methyl-3-oxo-hexanoyl-ACPNADP+ oxidoreductase (EC 1.1.1.100), encoded by CJE145_RS02345 or CJE145_RS00505 or CJE145_RS08165.
- 4-methyl-3-hydroxy-hexanoyl-ACP => 4-methyl-trans-hex-2-enoyl-ACP + H2O in the cytosol. 4-methyl-3-hydroxy-hexanoyl-ACP hydro-lyase (EC 4.2.1.59), no gene assigned.
- 4-methyl-trans-hex-2-enoyl-ACP + H+ + NADH => 4-methyl-hexanoyl-ACP + NAD+ in the cytosol. 4-methyl-trans-hex-2-enoyl-ACPNAD+ oxidoreductase (A-specific) (EC 1.3.1.9), encoded by CJE145_RS01415.
- 4-methyl-hexanoyl-ACP + H+ + Malonyl-[acyl-carrier protein] => 6-methyl-3-oxo-octanoyl-ACP + acyl carrier protein + CO2 in the cytosol. 4-methyl-hexanoyl-ACPmalonyl-[acyl-carrier-protein] C-acyltransferase (decarboxylating) (EC 2.3.1.41), encoded by (CJE145_RS03625 or CJE145_RS07840) and CJE145_RS08200.
- 6-methyl-3-oxo-octanoyl-ACP + H+ + NADPH <=> 6-methyl-3-hydroxy-octanoyl-ACP + NADP+ in the cytosol. 6-methyl-3-oxo-octanoyl-ACPNADP+ oxidoreductase (EC 1.1.1.100), encoded by CJE145_RS02345 or CJE145_RS08165 or CJE145_RS00505.
- 6-methyl-3-hydroxy-octanoyl-ACP => 6-methyl-trans-oct-2-enoyl-ACP + H2O in the cytosol. 6-methyl-3-hydroxy-octanoyl-ACP hydro-lyase (EC 4.2.1.59), no gene assigned.
- 6-methyl-trans-oct-2-enoyl-ACP + H+ + NADH => 6-methyl-octanoyl-ACP + NAD+ in the cytosol. 6-methyl-trans-oct-2-enoyl-ACPNAD+ oxidoreductase (A-specific) (EC 1.3.1.9), encoded by CJE145_RS01415.
- 6-methyl-octanoyl-ACP + H+ + Malonyl-[acyl-carrier protein] => 8-methyl-3-oxo-decanoyl-ACP + acyl carrier protein + CO2 in the cytosol. 6-methyl-octanoyl-ACPmalonyl-[acyl-carrier-protein] C-acyltransferase (decarboxylating) (EC 2.3.1.41), encoded by CJE145_RS08200 and (CJE145_RS03625 or CJE145_RS07840).
- 8-methyl-3-oxo-decanoyl-ACP + H+ + NADPH <=> 8-methyl-3-hydroxy-decanoyl-ACP + NADP+ in the cytosol. 8-methyl-3-oxo-decanoyl-ACPNADP+ oxidoreductase (EC 1.1.1.100), encoded by CJE145_RS02345 or CJE145_RS00505 or CJE145_RS08165.
- 8-methyl-3-hydroxy-decanoyl-ACP => 8-methyl-trans-dec-2-enoyl-ACP + H2O in the cytosol. 8-methyl-3-hydroxy-decanoyl-ACP hydro-lyase (EC 4.2.1.59), no gene assigned.
- 8-methyl-trans-dec-2-enoyl-ACP + H+ + NADH => 8-methyl-decanoyl-ACP + NAD+ in the cytosol. 8-methyl-trans-dec-2-enoyl-ACPNAD+ oxidoreductase (A-specific) (EC 1.3.1.9), encoded by CJE145_RS01415.
- 8-methyl-decanoyl-ACP + H+ + Malonyl-[acyl-carrier protein] => 10-methyl-3-oxo-dodecanoyl-ACP + acyl carrier protein + CO2 in the cytosol. 8-methyl-decanoyl-ACPmalonyl-[acyl-carrier-protein] C-acyltransferase (decarboxylating) (EC 2.3.1.41), encoded by CJE145_RS08200 and (CJE145_RS07840 or CJE145_RS03625).
- 10-methyl-3-oxo-dodecanoyl-ACP + H+ + NADPH <=> 10-methyl-3-hydroxy-dodecanoyl-ACP + NADP+ in the cytosol. 10-methyl-3-oxo-dodecanoyl-ACPNADP+ oxidoreductase (EC 1.1.1.100), encoded by CJE145_RS02345 or CJE145_RS08165 or CJE145_RS00505.
- 10-methyl-3-hydroxy-dodecanoyl-ACP => 10-methyl-trans-dodec-2-enoyl-ACP + H2O in the cytosol. 10-methyl-3-hydroxy-dodecanoyl-ACP hydro-lyase (EC 4.2.1.59), no gene assigned.
- 10-methyl-trans-dodec-2-enoyl-ACP + H+ + NADH => 10-methyl-dodecanoyl-ACP + NAD+ in the cytosol. 10-methyl-trans-dodec-2-enoyl-ACPNAD+ oxidoreductase (A-specific) (EC 1.3.1.9), encoded by CJE145_RS01415.
- 4-methyl-pentanoyl-ACP + H+ + Malonyl-[acyl-carrier protein] => 6-methyl-3-oxo-heptanoyl-ACP + acyl carrier protein + CO2 in the cytosol. 4-methyl-pentanoyl-ACPmalonyl-[acyl-carrier-protein] C-acyltransferase (decarboxylating) (EC 2.3.1.41), encoded by (CJE145_RS07840 or CJE145_RS03625) and CJE145_RS08200.
- 6-methyl-3-oxo-heptanoyl-ACP + H+ + NADPH <=> 6-methyl-3-hydroxy-heptanoyl-ACP + NADP+ in the cytosol. 6-methyl-3-oxo-heptanoyl-ACPNADP+ oxidoreductase (EC 1.1.1.100), encoded by CJE145_RS02345 or CJE145_RS00505 or CJE145_RS08165.
- Butyryl-ACP (n-C4:0ACP) + H+ + Malonyl-[acyl-carrier protein] => 3-Oxohexanoyl-[acyl-carrier protein] + acyl carrier protein + CO2 in the cytosol. 3-oxoacyl-[acyl-carrier-protein] synthase (n-C6:0) (EC 2.3.1.41), encoded by CJE145_RS08200 and (CJE145_RS07840 or CJE145_RS03625).
- 3-Oxohexanoyl-[acyl-carrier protein] + H+ + NADPH <=> (R)-3-Hydroxyhexanoyl-[acyl-carrier protein] + NADP+ in the cytosol. 3-oxoacyl-[acyl-carrier-protein] reductase (n-C6:0) (EC 1.1.1.100), encoded by (CJE145_RS00505 or CJE145_RS08165 or CJE145_RS02345) or WP_002858551.1.
- (R)-3-Hydroxyhexanoyl-[acyl-carrier protein] => H2O + trans-Hex-2-enoyl-[acyl-carrier protein] in the cytosol. 3-hydroxyacyl-[acyl-carrier-protein] dehydratase (n-C6:0) (EC 4.2.1.59), no gene assigned.
- H+ + NADH + trans-Hex-2-enoyl-[acyl-carrier protein] => Hexanoyl-ACP (n-C6:0ACP) + NAD+ in the cytosol. enoyl-[acyl-carrier-protein] reductase (NADH) (n-C6:0) (EC 1.3.1.9), encoded by CJE145_RS01415.
- H+ + Hexanoyl-ACP (n-C6:0ACP) + Malonyl-[acyl-carrier protein] => 3-Oxooctanoyl-[acyl-carrier protein] + acyl carrier protein + CO2 in the cytosol. 3-oxoacyl-[acyl-carrier-protein] synthase (n-C8:0) (EC 2.3.1.41), encoded by CJE145_RS08200 and (CJE145_RS07840 or CJE145_RS03625).
- 3-Oxooctanoyl-[acyl-carrier protein] + H+ + NADPH <=> (R)-3-Hydroxyoctanoyl-[acyl-carrier protein] + NADP+ in the cytosol. 3-oxoacyl-[acyl-carrier-protein] reductase (n-C8:0) (EC 1.1.1.100), encoded by (CJE145_RS08165 or CJE145_RS00505 or CJE145_RS02345) or WP_002858551.1.
- (R)-3-Hydroxyoctanoyl-[acyl-carrier protein] => H2O + trans-Oct-2-enoyl-[acyl-carrier protein] in the cytosol. 3-hydroxyacyl-[acyl-carrier-protein] dehydratase (n-C8:0) (EC 4.2.1.59), no gene assigned.
- H+ + NADH + trans-Oct-2-enoyl-[acyl-carrier protein] => NAD+ + Octanoyl-ACP (n-C8:0ACP) in the cytosol. enoyl-[acyl-carrier-protein] reductase (NADH) (n-C8:0) (EC 1.3.1.9), encoded by CJE145_RS01415.
- 6-methyl-heptanoyl-ACP + H+ + Malonyl-[acyl-carrier protein] => 8-methyl-3-oxo-nonanoyl-ACP + acyl carrier protein + CO2 in the cytosol. 6-methyl-heptanoyl-ACPmalonyl-[acyl-carrier-protein] C-acyltransferase (decarboxylating) (EC 2.3.1.41), encoded by (CJE145_RS07840 or CJE145_RS03625) and CJE145_RS08200.
- 8-methyl-3-oxo-nonanoyl-ACP + H+ + NADPH <=> 8-methyl-3-hydroxy-nonanoyl-ACP + NADP+ in the cytosol. 8-methyl-3-oxo-nonanoyl-ACPNADP+ oxidoreductase (EC 1.1.1.100), encoded by CJE145_RS02345 or CJE145_RS00505 or CJE145_RS08165.
- 8-methyl-nonanoyl-ACP + H+ + Malonyl-[acyl-carrier protein] => 10-methyl-3-oxo-undecanoyl-ACP + acyl carrier protein + CO2 in the cytosol. 8-methyl-nonanoyl-ACPmalonyl-[acyl-carrier-protein] C-acyltransferase (decarboxylating) (EC 2.3.1.41), encoded by CJE145_RS08200 and (CJE145_RS07840 or CJE145_RS03625).
- 10-methyl-3-oxo-undecanoyl-ACP + H+ + NADPH <=> 10-methyl-3-hydroxy-undecanoyl-ACP + NADP+ in the cytosol. 10-methyl-3-oxo-undecanoyl-ACPNADP+ oxidoreductase (EC 1.1.1.100), encoded by CJE145_RS02345 or CJE145_RS08165 or CJE145_RS00505.
- Acetyl-ACP + H+ + Malonyl-[acyl-carrier protein] => acyl carrier protein + Acetoacetyl-ACP + CO2 in the cytosol. beta-ketoacyl-ACP synthase (EC 2.3.1.41), encoded by CJE145_RS08200 and (CJE145_RS07840 or CJE145_RS03625).
- Acetoacetyl-ACP + H+ + NADPH <=> (3R)-3-Hydroxyacyl-[acyl-carrier protein] + NADP+ in the cytosol. 3-oxoacyl-[acyl-carrier-protein] reductase (n-C4:0) (EC 1.1.1.100), encoded by (CJE145_RS02345 or CJE145_RS08165 or CJE145_RS00505) or WP_002858551.1.
- (3R)-3-Hydroxyacyl-[acyl-carrier protein] => But-2-enoyl-[acyl-carrier protein] + H2O in the cytosol. 3-hydroxyacyl-[acyl-carrier-protein] dehydratase (n-C4:0) (EC 4.2.1.59), no gene assigned.
- But-2-enoyl-[acyl-carrier protein] + H+ + NADH => Butyryl-ACP (n-C4:0ACP) + NAD+ in the cytosol. enoyl-[acyl-carrier-protein] reductase (NADH) (n-C4:0) (EC 1.3.1.9), encoded by CJE145_RS01415.
- 12-methyl-trans-tridec-2-enoyl-ACP + H+ + NADH => 12-methyl-tridecanoyl-ACP + NAD+ in the cytosol. 12-methyl-trans-tridec-2-enoyl-ACPNAD+ oxidoreductase (A-specific) (EC 1.3.1.9), encoded by CJE145_RS01415.
- 14-methyl-trans-pentadec-2-enoyl-ACP + H+ + NADH => 14-methyl-pentadecanoyl-ACP + NAD+ in the cytosol. 14-methyl-trans-pentadec-2-enoyl-ACPNAD+ oxidoreductase (A-specific) (EC 1.3.1.9), encoded by CJE145_RS01415.
- 4-methyl-trans-pent-2-enoyl-ACP + H+ + NADH => 4-methyl-pentanoyl-ACP + NAD+ in the cytosol. 4-methyl-trans-pent-2-enoyl-ACPNAD+ oxidoreductase (A-specific) (EC 1.3.1.9), encoded by CJE145_RS01415.
- 6-methyl-trans-hept-2-enoyl-ACP + H+ + NADH => 6-methyl-heptanoyl-ACP + NAD+ in the cytosol. 6-methyl-trans-hept-2-enoyl-ACPNAD+ oxidoreductase (A-specific) (EC 1.3.1.9), encoded by CJE145_RS01415.
- 8-methyl-trans-non-2-enoyl-ACP + H+ + NADH => 8-methyl-nonanoyl-ACP + NAD+ in the cytosol. 8-methyl-trans-non-2-enoyl-ACPNAD+ oxidoreductase (A-specific) (EC 1.3.1.9), encoded by CJE145_RS01415.
- ATP + CoA + tetradecanoate (n-C14:0) => AMP + Diphosphate + Tetradecanoyl-CoA (n-C14:0CoA) in the cytosol. Fatty-Acid- Coenzyme A Ligase (Tetradecanoate) (EC 6.2.1.3), encoded by CJE145_RS00500.
- ATP + CoA + Hexadecanoate (n-C16:0) => AMP + Palmitoyl-CoA (n-C16:0CoA) + Diphosphate in the cytosol. C160 Fatty Acid Activation (EC 6.2.1.3), encoded by CJE145_RS00500.
- ATP + CoA + Hexadecenoate (n-C16:1) <=> AMP + Hexadecenoyl-CoA (n-C16:1CoA) + Diphosphate in the cytosol. Fatty-Acid- Coenzyme A Ligase (Hexadecenoate), encoded by CJE145_RS00500.
- ATP + CoA + octadecanoate (n-C18:0) => AMP + Diphosphate + Stearoyl-CoA (n-C18:0CoA) in the cytosol. C180 Fatty Acid Activation (EC 6.2.1.3), encoded by CJE145_RS00500.
- ATP + CoA + octadecenoate (n-C18:1) => AMP + Octadecenoyl-CoA (n-C18:1CoA) + Diphosphate in the cytosol. C181 Fatty Acid Activation (EC 6.2.1.3), encoded by CJE145_RS00500.
- ATP + CoA + Fatty acid (Anteiso-C15:0) <=> fa4coa,Anteiso-C15:0 CoA Anteisopentadecanoyl-CoA + AMP + Diphosphate in the cytosol. fatty-acid--CoA ligase (ANTEISO15) (EC 6.2.1.3), encoded by CJE145_RS00500.
- ATP + CoA + Fatty acid (Anteiso-C17:0) <=> fa12coa,Anteiso-C17:0 CoA Anteisoheptadecanoyl-CoA + AMP + Diphosphate in the cytosol. fatty-acid--CoA ligase (ANTEISO17) (EC 6.2.1.3), encoded by CJE145_RS00500.
- ATP + CoA + Fatty acid (Iso-C14:0) <=> AMP + fa1coa,Iso-C14:0 CoA Isotetradecanoyl-CoA + Diphosphate in the cytosol. fatty-acid--CoA ligase (ISO14) (EC 6.2.1.3), encoded by CJE145_RS00500.
- ATP + CoA + Fatty acid (Iso-C15:0) <=> AMP + fa3coa,Iso-C15:0 CoA Isopentadecanoyl-CoA + Diphosphate in the cytosol. fatty-acid--CoA ligase (ISO15) (EC 6.2.1.3), encoded by CJE145_RS00500.
- ATP + CoA + Fatty acid (iso-C16:0) <=> AMP + fa6coa,Iso-C16:0 CoA Isohexadecanoyl-CoA + Diphosphate in the cytosol. fatty-acid--CoA ligase (ISO16) (EC 6.2.1.3), encoded by CJE145_RS00500.
- ATP + CoA + Fatty acid (Iso-C17:0) <=> AMP + fa11coa, Iso-C17:0 CoA Isoheptadecanoyl-CoA + Diphosphate in the cytosol. fatty-acid--CoA ligase (ISO17) (EC 6.2.1.3), encoded by CJE145_RS00500.
- Acetoacetyl-CoA + H+ + NADH <=> (S)-3-hydroxybutanoyl-CoA(4-) + NAD+ in the cytosol. 3-hydroxyacyl-CoA dehydrogenase (acetoacetyl-CoA) (EC 1.1.1.35), encoded by (unknown gene and WP_002891138.1) or WP_002891138.1.
- 3-Oxohexanoyl-CoA + H+ + NADH <=> (S)-3-Hydroxyhexanoyl-CoA + NAD+ in the cytosol. 3-hydroxyacyl-CoA dehydrogenase (3-oxohexanoyl-CoA) (EC 1.1.1.35), encoded by (unknown gene and WP_002891138.1) or WP_002891138.1.
- 3-Oxooctanoyl-CoA + H+ + NADH <=> (S)-3-Hydroxyoctanoyl-CoA + NAD+ in the cytosol. 3-hydroxyacyl-CoA dehydrogenase (3-oxooctanoyl-CoA) (EC 1.1.1.35), encoded by (WP_002891138.1 and unknown gene) or WP_002891138.1.
- 3-Oxodecanoyl-CoA + H+ + NADH <=> (S)-3-Hydroxydecanoyl-CoA + NAD+ in the cytosol. 3-hydroxyacyl-CoA dehydrogenase (3-oxodecanoyl-CoA) (EC 1.1.1.35), encoded by (WP_002891138.1 and unknown gene) or WP_002891138.1.
- 3-Oxododecanoyl-CoA + H+ + NADH <=> (S)-3-Hydroxydodecanoyl-CoA + NAD+ in the cytosol. 3-hydroxyacyl-CoA dehydrogenase (3-oxododecanoyl-CoA) (EC 1.1.1.35), encoded by (unknown gene and WP_002891138.1) or WP_002891138.1.
- 3-Oxotetradecanoyl-CoA + H+ + NADH <=> (S)-3-Hydroxytetradecanoyl-CoA + NAD+ in the cytosol. 3-hydroxyacyl-CoA dehydrogenase (3-oxotetradecanoyl-CoA) (EC 1.1.1.35), encoded by (unknown gene and WP_002891138.1) or WP_002891138.1.
- 3-oxopalmitoyl-CoA(4-) + H+ + NADH <=> (S)-3-Hydroxyhexadecanoyl-CoA + NAD+ in the cytosol. 3-hydroxyacyl-CoA dehydrogenase (3-oxohexadecanoyl-CoA) (EC 1.1.1.35), encoded by (WP_002891138.1 and unknown gene) or WP_002891138.1.
- (2S,3S)-3-hydroxy-2-methylbutanoyl-CoA(4-) + NAD+ <=> 2-methylacetoacetyl-CoA(4-) + H+ + NADH in the cytosol. 3-hydroxyacyl-CoA dehydrogenase (2-Methylacetoacetyl-CoA) (EC 1.1.1.35), encoded by (unknown gene and WP_002891138.1) or WP_002891138.1.
- (3S)-3-Hydroxyadipyl-CoA + NAD+ => H+ + NADH + 3-Oxoadipyl-CoA in the cytosol. 3-hydroxyadipyl-CoA dehydrogenase (NADH) (EC 1.1.1.35), encoded by (unknown gene and WP_002891138.1) or WP_002891138.1.
- 3-Oxostearoyl-ACP + H+ + NADPH => 3-Hydroxystearoyl-ACP + NADP+ in the cytosol. Fatty Acid Synthase Polyunsaturated Fatty Acid Biosynthesis (EC 2.3.1.85), encoded by WP_002858551.1.

Subsystem: Fatty acid synthesis